platelet (rlecover007/CHEME7700_FinalProject): Heme Biosynthesis
Organism: Homo sapiens
9 reactions and 7 genes.

1. 5-Aminolevulinate mitochondrial transport
   5-Amino-4-oxopentanoate [cytoplasm] ⇌ 5-Amino-4-oxopentanoate [mitochondrion]

2. porphobilinogen synthase, EC 4.2.1.24
   2 5-Amino-4-oxopentanoate → H+ + 2 H2O + Porphobilinogen  (cytoplasm)
   Genes: (ALAD) or (ALAD)

3. hydroxymethylbilane synthase, EC 2.5.1.61, 4.3.1.8
   H2O + 4 Porphobilinogen → Hydroxymethylbilane + 4 Ammonium  (cytoplasm)
   Genes: HMBS

4. uroporphyrinogen-III synthase, EC 4.2.1.75
   Hydroxymethylbilane → H2O + Uroporphyrinogen III  (cytoplasm)
   Genes: UROS

5. uroporphyrinogen decarboxylase (uroporphyrinogen III), EC 4.1.1.37
   4 H+ + Uroporphyrinogen III → 4 CO2 + Coproporphyrinogen III  (cytoplasm)
   Genes: UROD

6. coproporphyrinogen oxidase (O2 required), EC 1.3.3.3
   Coproporphyrinogen III + 2 H+ + O2 → 2 CO2 + 2 H2O + Protoporphyrinogen IX  (cytoplasm)
   Genes: CPOX

7. protoporphyrinogen IX mitochondrial transport
   Protoporphyrinogen IX [cytoplasm] ⇌ Protoporphyrinogen IX [mitochondrion]

8. protoporphyrinogen oxidase, mitochondrial, EC 1.3.3.4
   3 O2 + 2 Protoporphyrinogen IX → 6 H2O + 2 Protoporphyrin  (mitochondrion)
   Genes: PPOX

9. Ferrochelatase, mitochondrial, EC 4.99.1.1
   Fe2+ + Protoporphyrin → 2 H+ + Protoheme  (mitochondrion)
   Genes: (FECH) or (FECH)

Genes: CPOX, FECH, HMBS, ALAD, PPOX, UROS, UROD